One subsystem of Path2Models BMID000000141782, a genome-scale metabolic model of Methanoculleus marisnigri (strain ATCC 35101 / DSM 1498 / JR1): 50 reactions and 73 genes.
The model assigns no subsystems; reactions are grouped by the KEGG pathway of their KEGG reaction, so a group may be only a fragment of its pathway. Arrows are two-way because the pipeline did not curate directions.

reaction | equation | compartment | EC | gene rule | PMID
ATP:UMP phosphotransferase | UDP + ADP <=> ATP + UMP(2-) | intracellular | 2.7.4.14, 2.7.4.22, 2.7.4.25, 2.7.4.4 | pyrH [Memar_1036] or cmk [Memar_0590] or MetaCyc_GH7L_1054_MONOMER or MetaCyc_GH7L_1852_MONOMER or MetaCyc_GH7L_1935_MONOMER or MetaCyc_GH7L_2501_MONOMER or MetaCyc_GH7L_603_MONOMER | -
Uridine 5'-monophosphate phosphohydrolase | H2O + UMP(2-) <=> uridine + phosphate | intracellular | 3.1.3.1, 3.1.3.2, 3.1.3.25, 3.1.3.31, 3.1.3.5, 3.1.4.16 | MEMAR_RS05630 [Memar_1147] or surE [Memar_1385] | -
ATP:uridine 5'-phosphotransferase | H(+) + ADP + UMP(2-) <=> uridine + ATP | intracellular | 2.7.1.48 | MetaCyc_GH7L_1979_MONOMER | -
GTP:uridine 5'-phosphotransferase | H(+) + uridine + GTP <=> H(+) + GDP(2-) + UMP(2-) | intracellular | 2.7.1.48 | MetaCyc_GH7L_1979_MONOMER | -
GTP:cytidine 5'-phosphotransferase | H(+) + cytidine + GTP <=> H(+) + GDP(2-) + CMP | intracellular | 2.7.1.-, 2.7.1.48 | - | -
orotidine-5'-phosphate carboxy-lyase (UMP-forming) | H(+) + orotidine 5'-phosphate(3-) <=> CO(2) + UMP(2-) | intracellular | 4.1.1.23 | pyrF [Memar_2350] or MetaCyc_GH7L_2403_MONOMER | -
Uridine triphosphate pyrophosphohydrolase | H(+) + diphosphate(3-) + UMP(2-) <=> UTP (3-) + H2O | intracellular | 3.1.3.31, 3.1.4.1, 3.6.1.19, 3.6.1.23, 3.6.1.8, 3.6.1.9 | rdgB [Memar_2248] | -
UTP:RNA uridylyltransferase | diphosphate(3-) + A 3'-phosphopolynucleotide <=> UTP (3-) + A 3'-phosphopolynucleotide | intracellular | 2.7.7.48, 2.7.7.52, 2.7.7.6 | MEMAR_RS01420 [Memar_0297] or MEMAR_RS01425 [Memar_0298] or rpoB [Memar_0299] or MEMAR_RS01435 [Memar_0300] or rpoA2 [Memar_0301] or MEMAR_RS01490 [Memar_0311] or MEMAR_RS01495 [Memar_0312] or rpoB [Memar_0313] or MEMAR_RS01505 [Memar_0314] or rpoA2 [Memar_0315] or MEMAR_RS12770 [Memar_1675] or MEMAR_RS08855 [Memar_1803] or MEMAR_RS12780 [Memar_1807] or MEMAR_RS12785 [Memar_1808] or MEMAR_RS09670 [Memar_1960] or MEMAR_RS10705 [Memar_2168] or MEMAR_RS11070 [Memar_2242] or spt4 [Memar_2243] or MEMAR_RS06830 [Memar_1395] | -
CTP:RNA cytidylyltransferase (DNA-directed) | A 3'-phosphopolynucleotide + CTP(3-) <=> diphosphate(3-) + A 3'-phosphopolynucleotide | intracellular | 2.7.7.48, 2.7.7.6 | MEMAR_RS01420 [Memar_0297] or MEMAR_RS01425 [Memar_0298] or rpoB [Memar_0299] or MEMAR_RS01435 [Memar_0300] or rpoA2 [Memar_0301] or MEMAR_RS01490 [Memar_0311] or MEMAR_RS01495 [Memar_0312] or rpoB [Memar_0313] or MEMAR_RS01505 [Memar_0314] or rpoA2 [Memar_0315] or MEMAR_RS12770 [Memar_1675] or MEMAR_RS08855 [Memar_1803] or MEMAR_RS12780 [Memar_1807] or MEMAR_RS12785 [Memar_1808] or MEMAR_RS09670 [Memar_1960] or MEMAR_RS10705 [Memar_2168] or MEMAR_RS11070 [Memar_2242] or spt4 [Memar_2243] or MEMAR_RS06830 [Memar_1395] | -
Orotidine-5'-phosphate:diphosphate phospho-alpha-D-ribosyl-transferase | orotate + 5-phosphoribosyl diphosphate <=> diphosphate(3-) + orotidine 5'-phosphate(3-) | intracellular | 2.4.2.10 | MEMAR_RS01285 [Memar_0272] or pyrE [Memar_1001] or MetaCyc_GH7L_1019_MONOMER | -
Deoxycytidine triphosphate:DNA deoxynucleotidyltransferase (DNA-directed) | diphosphate(3-) + DNA <=> dCTP(3-) + DNA | intracellular | 2.7.7.7 | MEMAR_RS00215 [Memar_0045] or MEMAR_RS03900 [Memar_0798] or priL [Memar_1462] or MEMAR_RS10490 [Memar_2124] | -
2'-Deoxyuridine 5'-triphosphate:oxydized-thioredoxin 2'-oxidoreductase | thioredoxin + CTP(3-) <=> thioredoxin disulfide + H2O + dCTP(3-) | intracellular | 1.17.4.2 | nrdD [Memar_0320] | -
ATP:dCDP phosphotransferase | H(+) + ATP + dCDP <=> dCTP(3-) + ADP | intracellular | 2.7.4.6 | ndk [Memar_0718] or MetaCyc_GH7L_732_MONOMER | -
dCTP aminohydrolase | H(+) + H2O + dCTP(3-) <=> NH4(+) + dUTP(3-) | intracellular | 3.5.4.13, 3.5.4.14 | MEMAR_RS02715 [Memar_0554] or dcd [Memar_0767] or MetaCyc_GH7L_567_MONOMER or MetaCyc_GH7L_782_MONOMER | -
2'-Deoxyuridine 5'-triphosphate:oxydized-thioredoxin 2'-oxidoreductase | thioredoxin disulfide + H2O + dUTP(3-) <=> UTP (3-) + thioredoxin | intracellular | 1.17.4.2 | nrdD [Memar_0320] | -
2'-Deoxyuridine 5'-diphosphate:oxidized-thioredoxin 2'-oxidoreductase | thioredoxin + UDP <=> thioredoxin disulfide + H2O + dUDP | intracellular | 1.17.4.1 | MEMAR_RS09860 [Memar_1998] | -
ATP:dUDP phosphotransferase | H(+) + ATP + dUDP <=> dUTP(3-) + ADP | intracellular | 2.7.4.6 | ndk [Memar_0718] or MetaCyc_GH7L_732_MONOMER | -
dUTP nucleotidohydrolase | H2O + dUTP(3-) <=> H(+) + diphosphate(3-) + dUMP | intracellular | 3.6.1.19, 3.6.1.23 | rdgB [Memar_2248] | -
dCMP aminohydrolase | H(+) + H2O + dCMP(2-) <=> NH4(+) + dUMP | intracellular | 3.5.4.12, 3.5.4.14 | MEMAR_RS04335 [Memar_0885] | -
ATP:dUMP phosphotransferase | dUDP + ADP <=> dUMP + ATP | intracellular | 2.7.4.14, 2.7.4.22, 2.7.4.25, 2.7.4.4, 2.7.4.9, 2.7.4.- | tmk [Memar_1571] | -
5,10-Methylenetetrahydrofolate:dUMP C-methyltransferase | (6R)-5,10-methylenetetrahydrofolate + dUMP <=> dTMP + dihydrofolate(2-) | intracellular | 2.1.1.45 | MEMAR_RS02685 [Memar_0549] or MetaCyc_GH7L_561_MONOMER | -
ATP:dTMP phosphotransferase | dTDP + ADP <=> dTMP + ATP | intracellular | 2.7.4.12, 2.7.4.9 | tmk [Memar_1571] or MetaCyc_GH7L_1600_MONOMER | -
Thymidylate 5'-phosphohydrolase | H2O + dTMP <=> thymidine + phosphate | intracellular | 3.1.3.35, 3.1.3.5 | MEMAR_RS05630 [Memar_1147] or surE [Memar_1385] | -
thymidine:phosphate deoxy-alpha-D-ribosyltransferase | thymidine + phosphate <=> thymine + 2-deoxy-alpha-D-ribose 1-phosphate(2-) | intracellular | 2.4.2.2, 2.4.2.4 | MEMAR_RS02695 [Memar_0551] or MetaCyc_GH7L_563_MONOMER | -
deoxyuridine:orthophosphate 2-deoxy-D-ribosyltransferase | 2'-deoxyuridine + phosphate <=> uracil + 2-deoxy-alpha-D-ribose 1-phosphate(2-) | intracellular | 2.4.2.1, 2.4.2.2, 2.4.2.23, 2.4.2.4 | MEMAR_RS02695 [Memar_0551] | -
Cytosine aminohydrolase | H(+) + H2O + cytosine <=> NH4(+) + uracil | intracellular | 3.5.4.1 | MEMAR_RS04035 [Memar_0824] or MetaCyc_GH7L_840_MONOMER | -
CTP aminohydrolase | H(+) + H2O + CTP(3-) <=> UTP (3-) + NH4(+) | intracellular | 3.5.4.13 | MEMAR_RS02715 [Memar_0554] or dcd [Memar_0767] | -
UTP:ammonia ligase (ADP-forming) | 2 H(+) + CTP(3-) + ADP + phosphate <=> UTP (3-) + NH4(+) + ATP | intracellular | 6.3.4.2 | pyrG [Memar_1899] | -
5-Methylcytosine aminohydrolase | H(+) + H2O + 5-methylcytosine <=> NH4(+) + thymine | intracellular | 3.5.4.1 | MEMAR_RS04035 [Memar_0824] | -
Cytidine aminohydrolase | H(+) + H2O + cytidine <=> NH4(+) + uridine | intracellular | 3.5.4.5 | - | -
Uridine:phosphate alpha-D-ribosyltransferase | uridine + phosphate <=> uracil + alpha-D-ribose 1-phosphate(2-) | intracellular | 2.4.2.2, 2.4.2.3 | - | -
uracil hydro-lyase (adding D-ribose 5-phosphate;pseudouridine-5'-phosphate-forming) | H2O + pseudouridine 5'-phosphate(2-) <=> uracil + D-ribose 5-phosphate | intracellular | 3.2.-.-, 4.2.1.70 | MetaCyc_GH7L_2007_MONOMER or MetaCyc_GH7L_549_MONOMER or MetaCyc_GH7L_1425_MONOMER or MetaCyc_GH7L_2354_MONOMER | -
UMP:diphosphate phospho-alpha-D-ribosyltransferase | uracil + 5-phosphoribosyl diphosphate <=> diphosphate(3-) + UMP(2-) | intracellular | 2.4.2.9 | - | -
deoxythymidine triphosphate:DNA deoxynucleotidyltransferase (DNA-directed) | diphosphate(3-) + DNA <=> dTTP(3-) + DNA | intracellular | 2.7.7.7 | MEMAR_RS00215 [Memar_0045] or MEMAR_RS03900 [Memar_0798] or priL [Memar_1462] or MEMAR_RS10490 [Memar_2124] | -
ATP:dTDP phosphotransferase | H(+) + dTDP + ATP <=> dTTP(3-) + ADP | intracellular | 2.7.4.6 | ndk [Memar_0718] or MetaCyc_GH7L_732_MONOMER | -
ATP:UDP phosphotransferase | H(+) + UDP + ATP <=> UTP (3-) + ADP | intracellular | 2.7.4.6 | ndk [Memar_0718] | -
UTP:L-glutamine amido-ligase (ADP-forming) | 2 H(+) + CTP(3-) + ADP + L-glutamate + phosphate <=> UTP (3-) + H2O + ATP + L-glutamine zwitterion | intracellular | 6.3.4.2 | pyrG [Memar_1899] or MetaCyc_GH7L_1944_MONOMER | -
hydrogen-carbonate:L-glutamine amido-ligase (ADP-forming, carbamate-phosphorylating) | H2O + 2 ATP + L-glutamine zwitterion + bicarbonate <=> 2 H(+) + carbamoyl phosphate(2-) + 2 ADP + L-glutamate + phosphate | intracellular | 6.3.5.5 | carA [Memar_0989] or carB [Memar_0990] or MetaCyc_GH7L_1007_MONOMER or MetaCyc_GH7L_1008_MONOMER | -
carbamoyl-phosphate:L-aspartate carbamoyltransferase | H(+) + N-carbamoyl-L-aspartate(2-) + phosphate <=> carbamoyl phosphate(2-) + L-aspartate(1-) | intracellular | 2.1.3.2 | pyrB [Memar_1689] or pyrI [Memar_1690] or MetaCyc_GH7L_1723_MONOMER or MetaCyc_GH7L_1724_MONOMER | -
2'-Deoxycytidine diphosphate:oxidized-thioredoxin 2'-oxidoreductase | thioredoxin + CDP <=> thioredoxin disulfide + H2O + dCDP | intracellular | 1.17.4.1 | MEMAR_RS09860 [Memar_1998] or MetaCyc_GH7L_2043_MONOMER | -
ATP:dCMP phosphotransferase | dCDP + ADP <=> dCMP(2-) + ATP | intracellular | 2.7.4.14, 2.7.4.25, 2.7.4.- | cmk [Memar_0590] or MetaCyc_GH7L_603_MONOMER | -
2'-Deoxycytidine 5'-monophosphate phosphohydrolase | H2O + dCMP(2-) <=> 2'-deoxycytidine + phosphate | intracellular | 3.1.3.-, 3.1.3.5 | MEMAR_RS05630 [Memar_1147] or surE [Memar_1385] | -
dCDP nucleotidohydrolase | H2O + dCDP <=> H(+) + dCMP(2-) + phosphate | intracellular | 3.6.1.12, 3.6.1.15, 3.6.1.19, 3.6.1.6, 3.6.1.9 | cmk [Memar_0590] | -
(S)-dihydroorotate:fumarate oxidoreductase | orotate + succinate(2-) <=> (S)-dihydroorotate + fumarate(2-) | intracellular | 1.3.98.1 | MEMAR_RS03890 [Memar_0796] | -
(S)-dihydroorotate amidohydrolase | H2O + (S)-dihydroorotate <=> H(+) + N-carbamoyl-L-aspartate(2-) | intracellular | 3.5.2.3 | MEMAR_RS05010 [Memar_1019] or MetaCyc_GH7L_1037_MONOMER | -
(S)-dihydroorotate:quinone oxidoreductase | orotate + a quinol <=> a quinone + (S)-dihydroorotate | intracellular | 1.3.5.2 | MEMAR_RS03890 [Memar_0796] | -
(S)-dihydroorotate:NAD+ oxidoreductase | H(+) + NADH(2-) + orotate <=> (S)-dihydroorotate + NAD(+) | intracellular | 1.3.1.14, 1.3.3.2, 1.3.99.11 | MEMAR_RS03890 [Memar_0796] or MetaCyc_GH7L_811_MONOMER | -
ATP:CDP phosphotransferase | H(+) + CDP + ATP <=> CTP(3-) + ADP | intracellular | 2.7.4.3, 2.7.4.6 | ndk [Memar_0718] or MetaCyc_GH7L_732_MONOMER | -
ATP:CMP phosphotransferase | CDP + ADP <=> ATP + CMP | intracellular | 2.7.4.14, 2.7.4.25, 2.7.4.3 | cmk [Memar_0590] or MetaCyc_GH7L_603_MONOMER | -
Cytidine-5'-monophosphate phosphohydrolase | H2O + CMP <=> cytidine + phosphate | intracellular | 3.1.3.1, 3.1.3.2, 3.1.3.5 | MEMAR_RS05630 [Memar_1147] or surE [Memar_1385] | -

Genes: MEMAR_RS09860, pyrH, cmk, MetaCyc_GH7L_1054_MONOMER, MetaCyc_GH7L_1852_MONOMER, MetaCyc_GH7L_1935_MONOMER, MetaCyc_GH7L_2501_MONOMER, MetaCyc_GH7L_603_MONOMER, carA, carB, MetaCyc_GH7L_1007_MONOMER, MetaCyc_GH7L_1008_MONOMER, pyrB, pyrI, MetaCyc_GH7L_1723_MONOMER, MetaCyc_GH7L_1724_MONOMER, MEMAR_RS05010, MetaCyc_GH7L_1037_MONOMER, MEMAR_RS03890, MEMAR_RS01285, pyrE, MetaCyc_GH7L_1019_MONOMER, MEMAR_RS01420, MEMAR_RS01425, rpoB, MEMAR_RS01435, rpoA2, MEMAR_RS01490, MEMAR_RS01495, MEMAR_RS01505, MEMAR_RS12770, MEMAR_RS08855, MEMAR_RS12780, MEMAR_RS12785, MEMAR_RS09670, MEMAR_RS10705, MEMAR_RS11070, spt4, MEMAR_RS06830, ndk, MEMAR_RS02715, dcd, pyrG, MetaCyc_GH7L_1944_MONOMER, MEMAR_RS05630, surE, MetaCyc_GH7L_732_MONOMER, MEMAR_RS04035, MetaCyc_GH7L_840_MONOMER, nrdD, MetaCyc_GH7L_2043_MONOMER, MetaCyc_GH7L_567_MONOMER, MetaCyc_GH7L_782_MONOMER, MEMAR_RS00215, MEMAR_RS03900, priL, MEMAR_RS10490, MEMAR_RS04335, tmk, MEMAR_RS02695, MEMAR_RS02685, MetaCyc_GH7L_561_MONOMER, MetaCyc_GH7L_1600_MONOMER, MetaCyc_GH7L_563_MONOMER, pyrF, MetaCyc_GH7L_2403_MONOMER, rdgB, MetaCyc_GH7L_811_MONOMER, MetaCyc_GH7L_1979_MONOMER, MetaCyc_GH7L_2007_MONOMER, MetaCyc_GH7L_549_MONOMER, MetaCyc_GH7L_1425_MONOMER, MetaCyc_GH7L_2354_MONOMER

Subsystem: Pyrimidine metabolism